AGORA2 Yersinia enterocolitica subsp palearctica 647 5307: Vitamin B6 metabolism
Organism: Yersinia enterocolitica subsp palearctica 647 5307
16 reactions and 23 genes.

- D-Erythrose 4-phosphate + H2O + NAD+ ⇌ 4-Phospho-D-erythronate + 2 H+ + NADH in the cytosol. Erythrose 4-phosphate dehydrogenase (EC 1.2.1.72), encoded by YEPA_RS11220 or YEPA_RS18050.
- 4-Phospho-D-erythronate + NAD+ ⇌ H+ + NADH + 2-Oxo-3-hydroxy-4-phosphobutanoate in the cytosol. Erythronate 4-phosphate (4per) dehydrogenase (EC 1.1.1.290), encoded by 940288.3.2782_4.peg or 940288.3.3657_4.peg or 940288.3.448_3.peg or 940288.3.507_4.peg.
- L-glutamate + 2-Oxo-3-hydroxy-4-phosphobutanoate ⇌ 2-Oxoglutarate + O-Phospho-4-hydroxy-L-threonine in the cytosol. O-Phospho-4-hydroxy-L-threonine:2-oxoglutarate aminotransferase (EC 2.6.1.52), encoded by 940288.3.683.peg.
- H2O + O-Phospho-4-hydroxy-L-threonine → 4-Hydroxy-L-threonine + phosphate in the cytosol. 4-Hydroxy-L-threonine synthase (EC 4.2.3.1), encoded by YEPA_RS08875 or WP_038891396.1.
- NAD+ + O-Phospho-4-hydroxy-L-threonine ⇌ 2-Amino-3-oxo-4-phosphonooxybutyrate + H+ + NADH in the cytosol. NAD-dependent threonine 4-phosphate dehydrogenase (EC 1.1.1.262), encoded by 940288.3.1684_6.peg.
- 2-Amino-3-oxo-4-phosphonooxybutyrate + H+ → 3-Amino-2-oxopropyl phosphate + CO2 in the cytosol. 4-hydroxythreonine-4-phosphate dehydrogenase (EC 1.1.1.262), encoded by YEPA_RS09015.
- 3-Amino-2-oxopropyl phosphate + 1-deoxy-D-xylulose 5-phosphate → 2 H2O + H+ + Pyridoxine 5-phosphate + phosphate in the cytosol. pyridoxine 5-phosphate synthase (EC 2.6.99.2), encoded by 940288.3.1061.peg.
- O2 + Pyridoxine 5-phosphate → Hydrogen peroxide + Pyridoxal 5-phosphate in the cytosol. Pyridoxine 5-Phosphate Oxidase (EC 1.4.3.5), encoded by 940288.3.2362.peg.
- H2O + Pyridoxal 5-phosphate → phosphate + Pyridoxal in the cytosol. Pyridoxal 5-Phosphate Phosphatase (EC 3.1.3.74), encoded by 940288.3.3099_16.peg.
- H2O + O2 + Pyridoxal → 4-pyridoxate + Hydrogen peroxide in the cytosol. Pyridoxal Dehydrogenase (EC 1.2.3.8), encoded by WP_005164659.1.
- ATP + Pyridoxal → ADP + H+ + Pyridoxal 5-phosphate in the cytosol. Pyridoxal Kinase (EC 2.7.1.35), encoded by 940288.3.2360_11.peg.
- NAD+ + Pyridoxine 5-phosphate → H+ + NADH + Pyridoxal 5-phosphate in the cytosol. pyridoxine 5-phosphate oxidase (anaerboic (EC 1.4.3.5), no gene assigned.
- NAD+ + O-Phospho-4-hydroxy-L-threonine ⇌ 3-Amino-2-oxopropyl phosphate + CO2 + NADH in the cytosol. 4-(phosphonooxy)threonine:NAD oxidoreductase, encoded by YEPA_RS09015.
- ATP + Pyridoxamine → ADP + H+ + Pyridoxamine 5-phosphate in the cytosol. Pyridoxamine Kinase (EC 2.7.1.35), encoded by (YEPA_RS12410 or WP_005165910.1) or (YEPA_RS08870 or WP_005159028.1).
- H2O + O2 + Pyridoxamine 5-phosphate → Hydrogen peroxide + Ammonium + Pyridoxal 5-phosphate in the cytosol. Pyridoxamine 5-Phosphate Oxidase (EC 1.4.3.5), encoded by WP_005165914.1 or YEPA_RS12420 or WP_005158412.1.
- ATP + Pyridoxine → ADP + H+ + Pyridoxine 5-phosphate in the cytosol. Pyridoxine Kinase (EC 2.7.1.35), encoded by (YEPA_RS12410 or WP_005165910.1) or (WP_005159028.1 or YEPA_RS08870).

Genes: YEPA_RS08875, WP_038891396.1, YEPA_RS09015, YEPA_RS11220, YEPA_RS18050, 940288.3.683.peg, 940288.3.2362.peg, 940288.3.1061.peg, 940288.3.2782_4.peg, 940288.3.3657_4.peg, 940288.3.448_3.peg, 940288.3.507_4.peg, 940288.3.1684_6.peg, WP_005165914.1, YEPA_RS12420, WP_005158412.1, YEPA_RS12410, WP_005165910.1, YEPA_RS08870, WP_005159028.1, WP_005164659.1, 940288.3.2360_11.peg, 940288.3.3099_16.peg